Thiamine metabolism in Acinetobacter guillouiae CIP 63 46
Subsystem of AGORA2 Acinetobacter guillouiae CIP 63 46, a genome-scale metabolic model of Acinetobacter guillouiae CIP 63 46, version 2.01. It holds 10 reactions and 9 genes.

reaction | equation | compartment | EC | gene rule | PMID
4-amino-5-hydroxymethyl-2-methylpyrimidine synthetase | 5-amino-1-(5-phospho-D-ribosyl)imidazole + H2O => 4-Amino-5-hydroxymethyl-2-methylpyrimidine + glycolaldehyde + 0.5 O2 + phosphate | cytosol | - | F981_RS20470 | -
hydroxymethylpyrimidine kinase (ATP) | 4-Amino-5-hydroxymethyl-2-methylpyrimidine + ATP => 4-Amino-2-methyl-5-phosphomethylpyrimidine + ADP + H+ | cytosol | 2.7.1.49 | F981_RS17145 | -
phosphomethylpyrimidine kinase | 4-Amino-2-methyl-5-phosphomethylpyrimidine + ATP => 2-Methyl-4-amino-5-hydroxymethylpyrimidine diphosphate + ADP | cytosol | 2.7.4.7 | F981_RS17145 | -
thiamine-phosphate diphosphorylase | 2-Methyl-4-amino-5-hydroxymethylpyrimidine diphosphate + 4-Methyl-5-(2-phosphoethyl)-thiazole + H+ => Diphosphate + Thiamin monophosphate | cytosol | 2.5.1.3 | F981_RS12055 | -
thiamine-phosphate kinase | ATP + Thiamin monophosphate => ADP + Thiamine diphosphate | cytosol | 2.7.4.16 | F981_RS04290 | -
4-amino-2-methyl-5-phosphomethylpyrimidine synthetase | 5-amino-1-(5-phospho-D-ribosyl)imidazole + H2O + NAD+ => 4-Amino-2-methyl-5-phosphomethylpyrimidine + 2 Formate + 3 H+ + NADH | cytosol | - | - | -
Glycine oxidase | Glycine + O2 => Hydrogen peroxide + Iminoglycine | cytosol | 1.4.3.19 | F981_RS14610 | -
Glycine oxidase | Glycine + H2O + O2 => glyoxylate + Hydrogen peroxide + Ammonium | cytosol | 1.4.3.19, 1.4.3.3 | F981_RS14610 | -
hydroxyethylthiazole kinase | 4-Methyl-5-(2-hydroxyethyl)-thiazole + ATP => 4-Methyl-5-(2-phosphoethyl)-thiazole + ADP + H+ | cytosol | 2.7.1.50 | F981_RS06270 | -
thiazole phosphate synthesis | ATP + L-cysteine + 1-deoxy-D-xylulose 5-phosphate + L-tyrosine => 4-Hydroxy-benzyl alcohol + 4-Methyl-5-(2-phosphoethyl)-thiazole + L-alanine + AMP + CO2 + H2O + H+ + Diphosphate | cytosol | - | unknown gene and F981_RS05615 and unknown gene and F981_RS09960 and unknown gene and F981_RS05610 | -

Genes: F981_RS20470, F981_RS14610, F981_RS06270, F981_RS17145, F981_RS05615, F981_RS09960, F981_RS05610, F981_RS04290, F981_RS12055